Pathway: alpha-Linolenic acid metabolism - Shinella sp. XGS7
KEGG pathway shin00592
Organism: Shinella sp. XGS7 (Prokaryotes > Bacteria > Alphaproteobacteria > Shinella)
Derived from the reference map by orthology, which does not show that the pathway is active here.
Only part of this genome's gene assignments is listed here.
Class: Metabolism > Lipid metabolism

[Reactions]
  3-Oxo-OPC8-CoA => OPC6-CoA. OPC6-CoA + Acetyl-CoA <=> CoA + 3-Oxo-OPC8-CoA (R07891, EC 2.3.1.16). Catalysed by acetyl-CoA acyltransferase: LHJ69_22910.
  3-Oxo-OPC6-CoA => OPC4-CoA. OPC4-CoA + Acetyl-CoA <=> CoA + 3-Oxo-OPC6-CoA (R07895, EC 2.3.1.16). Catalysed by acetyl-CoA acyltransferase: LHJ69_22910.
  3-Oxo-OPC4-CoA => (+)-7-Isojasmonic acid CoA. (+)-7-Isojasmonic acid CoA + Acetyl-CoA <=> CoA + 3-Oxo-OPC4-CoA (R07899, EC 2.3.1.16). Catalysed by acetyl-CoA acyltransferase: LHJ69_22910.
